Nucleotides and nucleic acids in Phaeobacter gallaeciensis JL2886
Subsystem of EMBL GEMs Phaeobacter gallaeciensis JL2886, a genome-scale metabolic model of Phaeobacter gallaeciensis JL2886. It holds 7 reactions and 6 genes.
The model file names no subsystems; reactions are grouped by the subsystem or pathway that their identifiers have in BiGG, VMH, KEGG or MetaCyc, so a group may be only a fragment of its pathway.

- H2O + 3'-AMP → Adenosine + Phosphate in the cytosol. 3  nucleotidase  3  AMP (EC 3.1.3.6), encoded by WP_065273825.1.
- H2O + 3'-UMP → Phosphate + Uridine in the cytosol. 3  nucleotidase  3  UMP (EC 3.1.3.6), encoded by WP_065273825.1.
- H2O + 3'-cmp → Cytidine + Phosphate in the cytosol. 3  nucleotidase  3  cMP (EC 3.1.3.6), encoded by WP_065273825.1.
- H2O + 3'-GMP → Guanosine + Phosphate in the cytosol. 3  nucleotidase  guanosine 3  phosphate (EC 3.1.3.6), encoded by WP_065273825.1.
- ATP + N2-Formyl-N1-(5-phospho-D-ribosyl)glycinamide + L-Glutamine + H2O → ADP + 2-(Formamido)-N1-(5-phospho-D-ribosyl)acetamidine + L-Glutamate + 2 H+ + Phosphate in the cytosol. Phosphoribosylformylglycinamidine synthase (EC 6.3.5.3), encoded by WP_065270191.1 and WP_065273382.1 and WP_065273384.1.
- ATP + 2-(Formamido)-N1-(5-phospho-D-ribosyl)acetamidine → ADP + 5-amino-1-(5-phospho-D-ribosyl)imidazole + H+ + Phosphate in the cytosol. Phosphoribosylaminoimidazole synthetase (EC 6.3.3.1), encoded by WP_065273371.1.
- 2 H2O + O2 + Urate → Allantoin + CO2 + Hydrogen peroxide in the cytosol. Uricase (EC 1.7.3.3), encoded by WP_065273323.1.

Genes: WP_065273825.1, WP_065273371.1, WP_065270191.1, WP_065273382.1, WP_065273384.1, WP_065273323.1